# De Novo Triacylglycerol Biosynthesis TG(18:0/20:0/20:5(5Z,8Z,11Z,14Z,17Z)) (SMP0089970, PW090990)

Organism: Rattus norvegicus
Category: Metabolic

## Reactions
1. NADH + Dihydroxyacetone phosphate + Hydrogen Ion => NAD + Glycerol 3-phosphate; catalysed by Glycerol-3-phosphate dehydrogenase [NAD(+)], cytoplasmic (Gpd1l)
2. Stearoyl-CoA + Glycerol 3-phosphate => Coenzyme A + LPA(18:0/0:0); catalysed by Glycerol-3-phosphate acyltransferase 2, mitochondrial (Gpat2)
3. Transport: LPA(18:0/0:0) [Mitochondrial Outer Membrane] => LPA(18:0/0:0) [Endoplasmic Reticulum Membrane]
4. Eicosanoyl-CoA + LPA(18:0/0:0) => Coenzyme A + PA(18:0/20:0); catalysed by 1-acylglycerol-3-phosphate O-acyltransferase 1
5. PA(18:0/20:0) + Water => DG(18:0/20:0/0:0) + Phosphate; catalysed by Lipin 2
6. Eicosapentaenoyl-CoA + DG(18:0/20:0/0:0) => Coenzyme A + TG(18:0/20:0/20:5(5Z,8Z,11Z,14Z,17Z)); catalysed by Diacylglycerol O-acyltransferase (Dgat1)

## Linked pathways
Glycolysis via Dihydroxyacetone phosphate

## Proteins
Glycerol-3-phosphate dehydrogenase [NAD(+)] (Gpd1l, D3ZAP9); Glycerol-3-phosphate acyltransferase 2, mitochondrial (Gpat2, D3ZI76); 1-acylglycerol-3-phosphate O-acyltransferase 1; Lipin 2; Diacylglycerol O-acyltransferase 1 (Dgat1, Q9ERM3)

## Metabolites
Coenzyme A; DG(18:0/20:0/0:0); Dihydroxyacetone phosphate; Eicosanoyl-CoA; Eicosapentaenoyl-CoA; Glycerol 3-phosphate; Hydrogen Ion; LPA(18:0/0:0); NAD; NADH; PA(18:0/20:0); Phosphate; Stearoyl-CoA; TG(18:0/20:0/20:5(5Z,8Z,11Z,14Z,17Z)); Water

## Description
A triglyceride (TG, triacylglycerol, TAG, or triacylglyceride) is an ester derived from glycerol and three fatty acids. Triglycerides are the main constituents of body fat in humans and other animals, as well as vegetable fat. They are also present in the blood to enable the bidirectional transference of adipose fat and blood glucose from the liver, and are a major component of human skin oils (Wikipedia). De novo biosynthesis of triglycerides is also known as the phosphatidic acid pathway, and it is mainly associated with the liver and adipose tissue. All membrane-localized enzymes are coloured dark green in the image. First, dihydroxyacetone phosphate (or glycerone phosphate) from glycolysis is used by the cytosolic enzyme glycerol-3-phosphate dehydrogenase [NAD(+)] to synthesize sn-glycerol 3-phosphate. Second, the mitochondrial outer membrane enzyme glycerol-3-phosphate acyltransferase esterifies an acyl-group to the sn-1 position of sn-glycerol 3-phosphate to form 1-acyl-sn-glycerol 3-phosphate (lysophosphatidic acid or LPA). The next three steps are localized to the endoplasmic reticulum membrane. The enzyme 1-acyl-sn-glycerol-3-phosphate acyltransferase converts LPA into phosphatidic acid (1,2-diacyl-sn-glycerol 3-phosphate) by esterifying an acyl-group to the sn-2 position of the glycerol backbone. Next, magnesium-dependent phosphatidate phosphatase catalyzes the conversion of phosphatidic acid into diacylglycerol. Last, the enzyme diacylglycerol O-acyltransferase synthesizes triacylglycerol from diacylglycerol and a fatty acyl-CoA.